A KEGG organism pathway
Organism: Geobacter sulfurreducens KN400 (Prokaryotes > Bacteria > Thermodesulfobacteriota > Geobacter)
Derived from the reference map by orthology, which does not show that the pathway is active here.

Reactions:
* beta-Alanine => Pantothenate. ATP + (R)-Pantoate + beta-Alanine <=> AMP + Diphosphate + Pantothenate (R02473, EC 6.3.2.1). Catalysed by pantoate--beta-alanine ligase: panC (KN400_1731).
* L-Aspartate => beta-Alanine. L-Aspartate <=> beta-Alanine + CO2 (R00489, EC 4.1.1.15). Catalysed by glutamate decarboxylase: KN400_1732.

The pathway described above: beta-Alanine metabolism - Geobacter sulfurreducens KN400
KEGG pathway gsk00410
Class: Metabolism > Metabolism of other amino acids
